Cardiolipin Biosynthesis CL(22:6(4Z,7Z,10Z,13Z,16Z,19Z)/22:5(7Z,10Z,13Z,16Z,19Z)/20:4(5Z,8Z,11Z,14Z)/20:2(11Z,14Z)) (SMP0255660)

Organism: Homo sapiens
Category: Metabolite Pathway / Metabolic

Description
Cardiolipin (CL) is an important component of the inner mitochondrial membrane where it constitutes about 20% of the total lipid composition. It is essential for the optimal function of numerous enzymes that are involved in mitochondrial energy metabolism (Wikipedia). Cardiolipin biosynthesis occurs mainly in the mitochondria, but there also exists an alternative synthesis route for CDP-diacylglycerol that takes place in the endoplasmic reticulum. This second route may supplement this pathway. All membrane-localized enzymes are coloured dark green in the image. First, dihydroxyacetone phosphate (or glycerone phosphate) from glycolysis is used by the cytosolic enzyme glycerol-3-phosphate dehydrogenase [NAD(+)] to synthesize sn-glycerol 3-phosphate. Second, the mitochondrial outer membrane enzyme glycerol-3-phosphate acyltransferase esterifies an acyl-group to the sn-1 position of sn-glycerol 3-phosphate to form 1-acyl-sn-glycerol 3-phosphate (lysophosphatidic acid or LPA). Third, the enzyme 1-acyl-sn-glycerol-3-phosphate acyltransferase converts LPA into phosphatidic acid (PA or 1,2-diacyl-sn-glycerol 3-phosphate) by esterifying an acyl-group to the sn-2 position of the glycerol backbone. PA is then transferred to the inner mitochondrial membrane to continue cardiolipin synthesis. Fourth, magnesium-dependent phosphatidate cytidylyltransferase catalyzes the conversion of PA into CDP-diacylglycerol. Fifth, CDP-diacylglycerol--glycerol-3-phosphate 3-phosphatidyltransferase synthesizes phosphatidylglycerophosphate (PGP). Sixth, phosphatidylglycerophosphatase and protein-tyrosine phosphatase dephosphorylates PGP to form phosphatidylglycerol (PG). Last, cardiolipin synthase catalyzes the synthesis of cardiolipin by transferring a phosphatidyl group from a second CDP-diacylglycerol to PG. It requires a divalent metal cation cofactor.

Reactions among these elements
1. Dihydroxyacetone phosphate + NADH => Glycerol 3-phosphate + NAD; catalysed by Glycerol-3-phosphate dehydrogenase [NAD(+)], cytoplasmic (GPD1)
2. Docosahexaenoyl-CoA + Glycerol 3-phosphate => Coenzyme A + LysoPA(22:6(4Z,7Z,10Z,13Z,16Z,19Z)/0:0); catalysed by Glycerol-3-phosphate acyltransferase (GPAM)
3. LysoPA(22:6(4Z,7Z,10Z,13Z,16Z,19Z)/0:0) + Clupanodonoyl-CoA => PA(22:6(4Z,7Z,10Z,13Z,16Z,19Z)/22:5(7Z,10Z,13Z,16Z,19Z)) + Coenzyme A; catalysed by 1-Acyl-sn-glycerol-3-phosphate acyltransferase epsilon (AGPAT5)
4. Cytidine triphosphate + PA(22:6(4Z,7Z,10Z,13Z,16Z,19Z)/22:5(7Z,10Z,13Z,16Z,19Z)) => Pyrophosphate + CDP-DG(22:6(4Z,7Z,10Z,13Z,16Z,19Z)/22:5(7Z,10Z,13Z,16Z,19Z)); catalysed by Phosphatidate cytidylyltransferase 2 (CDS2)
5. CDP-DG(22:6(4Z,7Z,10Z,13Z,16Z,19Z)/22:5(7Z,10Z,13Z,16Z,19Z)) + Glycerol 3-phosphate => PGP(22:6(4Z,7Z,10Z,13Z,16Z,19Z)/22:5(7Z,10Z,13Z,16Z,19Z)) + Cytidine monophosphate; catalysed by CDP-diacylglycerol--glycerol-3-phosphate 3-phosphatidyltransferase, mitochondrial (PGS1)

Proteins
Glycerol-3-phosphate dehydrogenase [NAD(+)], cytoplasmic (GPD1, P21695); 1-Acyl-sn-glycerol-3-phosphate acyltransferase epsilon (AGPAT5, Q9NUQ2); Phosphatidate cytidylyltransferase 2 (CDS2, O95674); CDP-diacylglycerol--glycerol-3-phosphate 3-phosphatidyltransferase, mitochondrial (PGS1, Q32NB8); Phosphatidylglycerophosphatase and protein-tyrosine phosphatase 1 (PTPMT1, Q8WUK0); Cardiolipin synthase (CRLS1, Q9UJA2); Glycerol-3-phosphate acyltransferase

Genes in the diagram
GPAM

Metabolites
CDP-DG(20:4(5Z,8Z,11Z,14Z)/20:2(11Z,14Z)); CDP-DG(22:6(4Z,7Z,10Z,13Z,16Z,19Z)/22:5(7Z,10Z,13Z,16Z,19Z)); Clupanodonoyl-CoA; Coenzyme A; Cytidine monophosphate; Cytidine triphosphate; Dihydroxyacetone phosphate; Docosahexaenoyl-CoA; Glycerol 3-phosphate; Hydrogen Ion; LysoPA(22:6(4Z,7Z,10Z,13Z,16Z,19Z)/0:0); NAD; NADH; PA(22:6(4Z,7Z,10Z,13Z,16Z,19Z)/22:5(7Z,10Z,13Z,16Z,19Z)); PG(16:0/16:0); PGP(22:6(4Z,7Z,10Z,13Z,16Z,19Z)/22:5(7Z,10Z,13Z,16Z,19Z)); Phosphate; Pyrophosphate; Water

References
PMID 16678169, PMID 21173190, PMID 22409430, PMID 16460752, PMID 24549054, PMID 7772607, PMID 14702039, PMID 17974005